One subsystem of iCN718 strain model 405416.6, a genome-scale metabolic model of Acinetobacter baumannii strain 405416.6: 7 reactions and 13 genes.

1. Glutamine synthetase, EC 6.3.1.2
   ATP C10H12N5O13P3 + L-Glutamate + Ammonium => ADP C10H12N5O10P2 + L-Glutamine + H+ + Phosphate  (cytosol)
   Genes: ABAYE1126 or ABAYE1425

2. Carbamoyl-phosphate synthase (glutamine-hydrolysing), EC 6.3.5.5
   2 ATP C10H12N5O13P3 + L-Glutamine + H2O + Bicarbonate => 2 ADP C10H12N5O10P2 + Carbamoyl phosphate + L-Glutamate + 2 H+ + Phosphate  (cytosol)
   Genes: carB [ABAYE0800] and ABAYE0801

3. Glutamyl-tRNA synthetase, EC 6.1.1, 6.1.1.17, 6.1.1.24
   ATP C10H12N5O13P3 + L-Glutamate + TRNA (Glu) => AMP C10H12N5O7P + L-Glutamyl-tRNA(Glu) + Diphosphate  (cytosol)
   Genes: ABAYE0277

4. Glutamyl-tRNA(Gln) amidotransferase, EC 6.3.5.7
   ATP C10H12N5O13P3 + L-Glutamine + L-Glutamyl-tRNA(Gln) + H2O <=> ADP C10H12N5O10P2 + L-Glutaminyl-tRNA(Gln) + L-Glutamate + H+ + Phosphate  (cytosol)
   Genes: gatB [ABAYE0697] and ABAYE0698 and ABAYE0699

5. Glutaminyl-tRNA synthetase, EC 6.1.1.18
   ATP C10H12N5O13P3 + L-Glutamine + TRNA(Gln) => AMP C10H12N5O7P + L-Glutaminyl-tRNA(Gln) + Diphosphate  (cytosol)
   Genes: ABAYE1455

6. Glutaminase, EC 1.4.1.13, 1.4.7.1, 3.5.1.2
   L-Glutamine + H2O => L-Glutamate + Ammonium  (cytosol)
   Genes: ABAYE2832 or ABAYE2188

7. Glutamate synthase  NADH2, EC 1.4.1.14
   2-Oxoglutarate + L-Glutamine + H+ + Nicotinamide adenine dinucleotide - reduced => 2 L-Glutamate + Nicotinamide adenine dinucleotide  (cytosol)
   Genes: ABAYE0298 and ABAYE0299

Subsystem: Glutamate metabolism